Phosphatidylinositol phosphate metabolism in Homo sapiens
Subsystem of blankName (QuantitativeBiology/ai-hackathon-humangem), a genome-scale metabolic model of Homo sapiens. It holds 20 reactions and 22 genes.

reaction | equation | compartment | EC | gene rule | PMID
H8 Mannosyltransferase, Endoplasmic Reticulum | dolichyl-phosphate-D-mannose + gpi heparan sulfate => dolichyl-phosphate + H+ + Mannosyl-3-(Phosphoethanolaminyl-Mannosyl)-Glucosaminyl-Acylphosphatidylinositol (M4A) | endoplasmic reticulum | - | PIGZ | 15208306
H8 Mannosyltransferase, Endoplasmic Reticulum | dolichyl-phosphate-D-mannose + gpi heparan sulfate => dolichyl-phosphate + H+ + Mannosyl-3-(Phosphoethanolaminyl-Mannosyl)-Glucosaminyl-Acylphosphatidylinositol (M4A)) | endoplasmic reticulum | - | PIGZ | 15208306
M4A Transamidase, Endoplasmic Reticulum | glycophosphatidylinositol-(GPI)-anchored-protein-precursor + Mannosyl-3-(Phosphoethanolaminyl-Mannosyl)-Glucosaminyl-Acylphosphatidylinositol (M4A)) => gpi_sig + Mannosyl-3-(Phosphoethanolaminyl-Mannosyl)-Glucosaminyl-Acylphosphatidylinositol-Protein (M4A) | endoplasmic reticulum | 1.4.3.14 | PIGS and PIGU and PIGK and GPAA1 | 10727241, 11483512, 12802054, 15208306, 9356492, 9468317
M4B Phosphoethanolaminyl Transferase, Endoplasmic Reticulum | mem2emgacpail heparan sulfate + PE-LD pool => 1,2-diacylglycerol-LD-PE pool + Mannosyl-3-(Phosphoethanolaminyl-Mannosyl)-Glucosaminyl-Acylphosphatidylinositol (M4A)) | endoplasmic reticulum | - | PIGF and PIGG | 15208306, 15632136
Phosphatidylinositol-3,4-Bisphosphate 4-Phosphatase | H2O + phosphatidylinositol-4,5-bisphosphate <=> 1-phosphatidyl-1D-myo-inositol-5-phosphate + Pi | nucleus | 3.1.3.66 | - | 11756679, 7556092, 7567999, 9295334, 9356448
Phosphatidylinositol-3,4,5-Trisphosphate 3-Phosphatase | 1-phosphatidyl-1D-myo-inositol-5-phosphate + H2O => PI pool + Pi | nucleus | 3.1.3.67 | - | 7556092, 9367831
Phosphatidylinositol 3-Kinase | 1-phosphatidyl-1D-myo-inositol-5-phosphate + ATP => ADP + H+ + phosphatidylinositol-3,5-bisphosphate | nucleus | 2.7.1.137 | (PIK3C2A and PIK3C2B) or PIK3C2G | 10358929, 11493657, 9043658, 9211928
1-Phosphatidylinositol 4-Kinase | 1-phosphatidyl-1D-myo-inositol-5-phosphate + ATP => ADP + H+ + phosphatidylinositol-4,5-bisphosphate | Golgi apparatus | 2.7.1.67 | PI4KB or PI4KA | 10358929, 11493657, 7961848, 9211928
Phosphatidylinositol 3-Kinase | 1-phosphatidyl-1D-myo-inositol-5-phosphate + ATP => ADP + H+ + phosphatidylinositol-4,5-bisphosphate | endoplasmic reticulum | 2.7.1.137 | PI4KB or PI4KA | 10358929, 11493657, 9043658, 9211928
1-Phosphatidylinositol-4-Phosphate 5-Kinase | ATP + 1-phosphatidyl-1D-myo-inositol-3-phosphate => ADP + H+ + phosphatidylinositol-3,5-bisphosphate | Golgi apparatus | 2.7.1.68 | PIP5K1B or PIP5K1A or PIP5K1C | 10231032, 10358929, 11493657, 9211928
1-Phosphatidylinositol-4-Phosphate 5-Kinase | ATP + phosphatidylinositol-3,5-bisphosphate => ADP + H+ + phosphatidylinositol-3,4,5-trisphosphate | Golgi apparatus | 2.7.1.68 | PIP5K1B or PIP5K1A or PIP5K1C | 10231032, 10358929, 11493657, 9211928
1-Phosphatidylinositol-4-Phosphate 5-Kinase | 1-phosphatidyl-1D-myo-inositol-3-phosphate + ATP => ADP + H+ + phosphatidylinositol-3,5-bisphosphate | nucleus | 2.7.1.68 | - | 10231032, 10358929, 11493657, 9211928
1-Phosphatidylinositol-4-Phosphate 5-Kinase | 1-phosphatidyl-1D-myo-inositol-3-phosphate + ATP => ADP + H+ + phosphatidylinositol-3,5-bisphosphate | endoplasmic reticulum | 2.7.1.68 | PIP4K2A or PIP4K2C or PIP4K2B | 10231032, 10358929, 11493657, 9211928
1-Phosphatidylinositol-4-Phosphate 5-Kinase | ATP + phosphatidylinositol-3,5-bisphosphate => ADP + H+ + phosphatidylinositol-3,4,5-trisphosphate | endoplasmic reticulum | 2.7.1.68 | PIP4K2A or PIP4K2C or PIP4K2B | 10231032, 10358929, 11493657, 9211928
Phosphatidylinositol-3,4,5-Trisphosphate 3-Phosphatase | H2O + phosphatidylinositol-3,4,5-trisphosphate <=> phosphatidylinositol-3,5-bisphosphate + Pi | endoplasmic reticulum | 3.1.3.67 | TPTE2 | 7556092
Phospholipase D | H2O + PI pool => H+ + inositol + phosphatidate-LD-PI pool | cytosol | 3.1.4.4 | PLD2 | 3135804
Phospholipase D | H2O + PI pool => H+ + inositol + phosphatidate-LD-PI pool | Golgi apparatus | 3.1.4.4 | PLD1 | 3135804
Phospholipase D | H2O + PI pool => H+ + inositol + phosphatidate-LD-PI pool | endoplasmic reticulum | 3.1.4.4 | PLD1 | 3135804
Phosphatidylinositol-3,4-Bisphosphate 4-Phosphatase | H2O + phosphatidylinositol-4,5-bisphosphate <=> Pi + 1-phosphatidyl-1D-myo-inositol-5-phosphate | mitochondria | 3.1.3.66 | OXSM | 11756679, 7556092, 7567999, 9295334, 9356448
1-Phosphatidylinositol 4-Kinase | ATP + 1-phosphatidyl-1D-myo-inositol-5-phosphate => ADP + H+ + phosphatidylinositol-4,5-bisphosphate | mitochondria | 2.7.1.67 | PI4KB or PI4KA | 10358929, 11493657, 7961848, 9211928

Genes: PIGZ, PIGS, PIGU, PIGK, GPAA1, PIGF, PIGG, OXSM, PIP5K1B, PIP5K1A, PIP5K1C, PIP4K2A, PIP4K2C, PIP4K2B, PI4KB, PI4KA, PIK3C2A, PIK3C2B, PIK3C2G, TPTE2, PLD2, PLD1